# Two-component system - Acetivibrio thermocellus DSM 1313
KEGG pathway ctx02020
Organism: Acetivibrio thermocellus DSM 1313 (Prokaryotes > Bacteria > Clostridia > Acetivibrio)
The steps and any description are KEGG's general ones. This genome's genes are matched to them by orthology.
Class: Environmental Information Processing > Signal transduction

Interactions and regulation (reference wiring, genes placed by orthology)
Key: -> activation, -| inhibition, => induced expression, =| repressed expression, --- binding, -+- dissociation, ..> indirect effect, -/- lost interaction, ... state change.
Orthophosphate is linked to Clo1313_0856 [phoR] (relation type not given)
Clo1313_0856 [phoR] -> Clo1313_0855 [phoB1] (phosphorylation)
Clo1313_2993 [vicK] -> Clo1313_2994 [vicR] (phosphorylation)
Bacitracin is linked to the complex of Clo1313_2865 [braE] + Clo1313_2866 [braD] (relation type not given)
the complex of Clo1313_0406 [cheA] group (Clo1313_0406 [cheA], Clo1313_1411 [cheA], Clo1313_1730 [cheA], Clo1313_2958 [cheA]) + Clo1313_0252 [mcp] group (Clo1313_0252 [mcp], Clo1313_0407 [mcp], Clo1313_0581 [mcp], Clo1313_0587 [mcp], Clo1313_1440 [mcp], Clo1313_1929 [mcp], Clo1313_2193 [mcp], Clo1313_2195 [mcp], Clo1313_2259 [mcp]) + Clo1313_0405 [cheW] group (Clo1313_0405 [cheW], Clo1313_0580 [cheW], Clo1313_1341 [cheW], Clo1313_1412 [cheW], Clo1313_1729 [cheW], Clo1313_2151 [cheW], Clo1313_2194 [cheW], Clo1313_2196 [cheW], Clo1313_2959 [cheW]) -> Clo1313_0868 [cheY] group (Clo1313_0868 [cheY], Clo1313_0937 [cheY], Clo1313_1410 [cheY], Clo1313_1416 [cheY], Clo1313_1741 [cheY], Clo1313_2066 [cheY]); Clo1313_0409 [cheB] group (Clo1313_0409 [cheB], Clo1313_1414 [cheB], Clo1313_1731 [cheB], Clo1313_2955 [cheB]) (phosphorylation)
Clo1313_0409 [cheB] group -| Clo1313_0252 [mcp] group (demethylation)
Clo1313_0408 [cheR] group (Clo1313_0408 [cheR], Clo1313_1413 [cheR], Clo1313_1507 [cheR], Clo1313_1940 [cheR], Clo1313_2956 [cheR]) -> Clo1313_0252 [mcp] group (methylation)
Clo1313_0024 [agrD]/Clo1313_2818 [agrD] is linked to Clo1313_0945 [agrC] via AIP-1/AIP-2/AIP-3
Clo1313_2351 [yesM] -> Clo1313_0715 [yesN]/Clo1313_2350 [yesN] (phosphorylation)
Clo1313_2919 [flgM] -| Clo1313_1725 [fliA]
Clo1313_2865 [braE] -> Clo1313_2293 [braS]/Clo1313_2867 [braS]
Clo1313_2293 [braS]/Clo1313_2867 [braS] -> Clo1313_2294 [braR]/Clo1313_2868 [braR] (phosphorylation)
Clo1313_2294 [braR]/Clo1313_2868 [braR] => Clo1313_2866 [braD]; Clo1313_2865 [braE]; Clo1313_2292 [bceA]; Clo1313_2291 [bceB]

Genes
Clo1313_0856: multi-sensor signal transduction histidine kinase [K07636; EC 2.7.13.3]
Clo1313_0855: two component transcriptional regulator, winged helix family [K07658]
Clo1313_0839: integral membrane sensor signal transduction histidine kinase [K07650; EC 2.7.13.3]
Clo1313_0805: TIR protein [K04771; EC 3.4.21.107]
Clo1313_0972: peptidase S1 and S6 chymotrypsin/Hap [K04771; EC 3.4.21.107]
Clo1313_1969: peptidase S1 and S6 chymotrypsin/Hap [K04771; EC 3.4.21.107]
Clo1313_2909: flagellin domain protein [K02406]
Clo1313_2910: flagellin domain protein [K02406]
Clo1313_1725: RNA polymerase, sigma 28 subunit, FliA/WhiG [K02405]
Clo1313_0056: MotA/TolQ/ExbB proton channel [K02556]
Clo1313_2993: multi-sensor signal transduction histidine kinase [K07652; EC 2.7.13.3]
Clo1313_2994: two component transcriptional regulator, winged helix family [K07668]
Clo1313_0001: chromosomal replication initiator protein DnaA [K02313]
Clo1313_2292: ABC transporter related protein [K11631]
Clo1313_2291: protein of unknown function DUF214 [K11632]
Clo1313_2865: protein of unknown function DUF214 [K19084]
Clo1313_2866: ABC transporter related protein [K19083]
Clo1313_2293: integral membrane sensor signal transduction histidine kinase [K19081; EC 2.7.13.3]
Clo1313_2867: integral membrane sensor signal transduction histidine kinase [K19081; EC 2.7.13.3]
Clo1313_2294: two component transcriptional regulator, winged helix family [K19082]
Clo1313_2868: two component transcriptional regulator, winged helix family [K19082]
Clo1313_1422: integral membrane sensor signal transduction histidine kinase [K14982; EC 2.7.13.3]
Clo1313_2572: Serine-type D-Ala-D-Ala carboxypeptidase [K07260; EC 3.4.17.14]
Clo1313_0637: sporulation transcriptional activator Spo0A [K07699]
Clo1313_1409: sporulation transcriptional activator Spo0A [K07699]
Clo1313_1879: malic protein NAD-binding protein [K00027; EC 1.1.1.38]
Clo1313_0493: ABC transporter related protein [K09697; EC 7.2.2.4]
Clo1313_0494: ABC-2 type transporter [K09696]
Clo1313_0947: Accessory gene regulator
Clo1313_3021: Accessory gene regulator
Clo1313_0024: putative lipoprotein [K07800]
Clo1313_2818: putative autoinducer prepeptide [K07800]
Clo1313_0945: signal transduction histidine kinase regulating citrate/malate metabolism [K07706; EC 2.7.13.3]
Clo1313_2912: carbon storage regulator, CsrA [K03563]
Clo1313_0990: DegS sensor signal transduction histidine kinase [K07777; EC 2.7.13.3]
Clo1313_0917: hypothetical protein [K02651]
Clo1313_0914: type II secretion system protein E [K02283; EC 7.4.2.8]
Clo1313_1599: type II secretion system protein E [K02283; EC 7.4.2.8]
Clo1313_0915: Type II secretion system F domain [K12510]
Clo1313_0916: Type II secretion system F domain [K12511]
Clo1313_1357: glutamine synthetase catalytic region [K01915; EC 6.3.1.2]
Clo1313_2031: glutamine synthetase, type I [K01915; EC 6.3.1.2]
Clo1313_2038: glutamine synthetase catalytic region [K01915; EC 6.3.1.2]
Clo1313_2303: glutamine synthetase catalytic region [K01915; EC 6.3.1.2]
Clo1313_1109: hypothetical protein [K02650]
Clo1313_0408: MCP methyltransferase, CheR-type [K00575; EC 2.1.1.80]
Clo1313_1413: MCP methyltransferase, CheR-type [K00575; EC 2.1.1.80]
Clo1313_1507: MCP methyltransferase, CheR-type [K00575; EC 2.1.1.80]
Clo1313_1940: MCP methyltransferase, CheR-type [K00575; EC 2.1.1.80]
Clo1313_2956: MCP methyltransferase, CheR-type [K00575; EC 2.1.1.80]
Clo1313_0252: methyl-accepting chemotaxis sensory transducer [K03406]
Clo1313_0407: methyl-accepting chemotaxis sensory transducer [K03406]
Clo1313_0581: methyl-accepting chemotaxis sensory transducer with Cache sensor [K03406]
Clo1313_0587: methyl-accepting chemotaxis sensory transducer [K03406]
Clo1313_1440: methyl-accepting chemotaxis sensory transducer [K03406]
Clo1313_1929: methyl-accepting chemotaxis sensory transducer [K03406]
Clo1313_2193: methyl-accepting chemotaxis sensory transducer [K03406]
Clo1313_2195: methyl-accepting chemotaxis sensory transducer [K03406]
Clo1313_2259: methyl-accepting chemotaxis sensory transducer [K03406]
Clo1313_0405: CheW protein [K03408]
Clo1313_0580: CheW protein [K03408]
Clo1313_1341: CheW protein [K03408]
Clo1313_1412: CheW protein [K03408]
Clo1313_1729: CheW protein [K03408]
Clo1313_2151: CheW protein [K03408]
Clo1313_2194: CheW protein [K03408]
Clo1313_2196: CheW protein [K03408]
Clo1313_2959: CheW protein [K03408]
Clo1313_0406: CheA signal transduction histidine kinase [K03407; EC 2.7.13.3]
Clo1313_1411: CheA signal transduction histidine kinase [K03407; EC 2.7.13.3]
Clo1313_1730: CheA signal transduction histidine kinase [K03407; EC 2.7.13.3]
Clo1313_2958: CheA signal transduction histidine kinase [K03407; EC 2.7.13.3]
Clo1313_0868: response regulator receiver protein [K03413]
Clo1313_0937: response regulator receiver protein [K03413]
Clo1313_1410: response regulator receiver protein [K03413]
Clo1313_1416: response regulator receiver protein [K03413]
Clo1313_1741: response regulator receiver protein [K03413]
Clo1313_2066: response regulator receiver [K03413]
Clo1313_0409: response regulator receiver modulated CheB methylesterase [K03412; EC 3.1.1.61, 3.5.1.44]
Clo1313_1414: response regulator receiver modulated CheB methylesterase [K03412; EC 3.1.1.61, 3.5.1.44]
Clo1313_1731: response regulator receiver modulated CheB methylesterase [K03412; EC 3.1.1.61, 3.5.1.44]
Clo1313_2955: response regulator receiver modulated CheB methylesterase [K03412; EC 3.1.1.61, 3.5.1.44]
Clo1313_2351: signal transduction histidine kinase, LytS [K07718; EC 2.7.13.3]
Clo1313_0715: two component transcriptional regulator, AraC family [K07720]
Clo1313_2350: two component transcriptional regulator, AraC family [K07720]
Clo1313_0188: UDP-N-acetylglucosamine 2-epimerase [K01791; EC 5.1.3.14]
Clo1313_0500: Pectinesterase [K01051; EC 3.1.1.11]
Clo1313_0349: glycoside hydrolase family 9 [K01179; EC 3.2.1.4]
Clo1313_0350: glycoside hydrolase family 9 [K01179; EC 3.2.1.4]
Clo1313_0395: glycoside hydrolase family 5 [K01179; EC 3.2.1.4]
Clo1313_0400: glycoside hydrolase family 9 [K01179; EC 3.2.1.4]
Clo1313_0413: glycoside hydrolase family 5 [K01179; EC 3.2.1.4]
Clo1313_1396: glycoside hydrolase family 9 [K01179; EC 3.2.1.4]
Clo1313_1425: glycoside hydrolase family 5 [K01179; EC 3.2.1.4]
Clo1313_1477: glycoside hydrolase family 9 [K01179; EC 3.2.1.4]
Clo1313_1603: glycoside hydrolase family 9 [K01179; EC 3.2.1.4]
Clo1313_1604: glycoside hydrolase family 9 [K01179; EC 3.2.1.4]
Clo1313_1659: glycoside hydrolase family 9 [K01179; EC 3.2.1.4]
Clo1313_1694: glycoside hydrolase family 9 [K01179; EC 3.2.1.4]
Clo1313_1701: glycoside hydrolase family 5 [K01179; EC 3.2.1.4]
Clo1313_1788: glycoside hydrolase family 9 [K01179; EC 3.2.1.4]
Clo1313_1808: glycoside hydrolase family 9 [K01179; EC 3.2.1.4]
Clo1313_1809: glycoside hydrolase family 9 [K01179; EC 3.2.1.4]
Clo1313_1816: glycoside hydrolase family 5 [K01179; EC 3.2.1.4]
Clo1313_1955: glycoside hydrolase family 9 [K01179; EC 3.2.1.4]
Clo1313_2189: glycoside hydrolase family 9 [K01179; EC 3.2.1.4]
Clo1313_2192: glycoside hydrolase family 9 [K01179; EC 3.2.1.4]
Clo1313_2233: glycoside hydrolase family 5 [K01179; EC 3.2.1.4]
Clo1313_2234: glycoside hydrolase family 5 [K01179; EC 3.2.1.4]
Clo1313_2805: glycoside hydrolase family 5 [K01179; EC 3.2.1.4]
Clo1313_2856: Carbohydrate binding family 6 [K01179; EC 3.2.1.4]
Clo1313_3023: glycoside hydrolase family 9 [K01179; EC 3.2.1.4]
Clo1313_2919: Anti-sigma-28 factor FlgM family protein [K02398]
